One subsystem of phaeogem Ectocarpus sp3 FEMALE, a genome-scale metabolic model of Ectocarpus: 10 reactions and 16 genes.

1. RXN-16112
   (7Z,10Z,13Z,16Z)-3-oxodocosatetraenoyl-CoA + NADPH + H+ → (3R,7Z,10Z,13Z,16Z)-3-hydroxydocosatetraenoyl-CoA + NADP+  (cytosol)
   Genes: (Ecto_sp3_F_contig2598_7807_1) or (Ecto_sp3_F_contig11215_1069_1 and Ecto_sp3_F_contig5675_13507_1)

2. RXN-16113
   (3R,7Z,10Z,13Z,16Z)-3-hydroxydocosatetraenoyl-CoA → (2E,7Z,10Z,13Z,16Z)-docosapentaenoyl-CoA + H2O  (cytosol)
   Genes: Ecto_sp3_F_contig3564_10003_1

3. RXN-16114
   (2E,7Z,10Z,13Z,16Z)-docosapentaenoyl-CoA + NADPH + H+ → adrenoyl-CoA + NADP+  (cytosol)
   Genes: (Ecto_sp3_F_contig1723_4723_1 and Ecto_sp3_F_contig8031_16209_1 and Ecto_sp3_F_contig44647_11575_1) or (Ecto_sp3_F_contig21124_6336_1)

4. RXN-17109
   (9Z,12Z,15Z,18Z)-3-oxotetracosatetraenoyl-CoA + NADPH + H+ → (3R,9Z,12Z,15Z,18Z)-3-hydroxytetracosatetraenoyl-CoA + NADP+  (cytosol)
   Genes: (Ecto_sp3_F_contig2598_7807_1) or (Ecto_sp3_F_contig11215_1069_1 and Ecto_sp3_F_contig5675_13507_1)

5. RXN-17110
   (3R,9Z,12Z,15Z,18Z)-3-hydroxytetracosatetraenoyl-CoA → (2E,9Z,12Z,15Z,18Z)-tetracosapentaenoyl-CoA + H2O  (cytosol)
   Genes: Ecto_sp3_F_contig3564_10003_1

6. RXN-17111
   NADPH + H+ + (2E,9Z,12Z,15Z,18Z)-tetracosapentaenoyl-CoA → (9Z,12Z,15Z,18Z)-tetracosatetraenoyl-CoA + NADP+  (cytosol)
   Genes: (Ecto_sp3_F_contig21124_6336_1) or (Ecto_sp3_F_contig1723_4723_1 and Ecto_sp3_F_contig8031_16209_1 and Ecto_sp3_F_contig44647_11575_1)

7. RXN-17112
   dioxygen + (9Z,12Z,15Z,18Z)-tetracosatetraenoyl-CoA + 2 a ferrocytochrome b5 + 2 H+ → (6Z,9Z,12Z,15Z,18Z)-tetracosapentaenoyl-CoA + 2 H2O + 2 a ferricytochrome b5  (cytosol)
   Genes: Ecto_sp3_F_contig18190_5170_1

8. RXN-17113
   (6Z,9Z,12Z,15Z,18Z)-tetracosapentaenoyl-CoA + dioxygen → (2E,6Z,9Z,12Z,15Z,18Z)-tetracosahexaenoyl-CoA + hydrogen peroxide  (cytosol)
   Genes: (Ecto_sp3_F_contig31948_9277_1) or (Ecto_sp3_F_contig4850_12260_1)

9. RXN-17114
   (2E,6Z,9Z,12Z,15Z,18Z)-tetracosahexaenoyl-CoA + H2O → (3S,6Z,9Z,12Z,15Z,18Z)-3-hydroxytetracosapentaenoyl-CoA  (cytosol)
   Genes: (Ecto_sp3_F_contig3874_10567_1) or (Ecto_sp3_F_contig1393_2885_1) or (Ecto_sp3_F_contig47391_12057_1) or (Ecto_sp3_F_contig2924_8661_1)

10. rxn07743
   CoA + (6Z,9Z,12Z,15Z,18Z)-3-oxotetracosapentaenoyl-CoA → (4Z,7Z,10Z,13Z,16Z)-docosapentaenoyl-CoA + acetyl-CoA  (cytosol)
   Genes: (Ecto_sp3_F_contig3874_10567_1) or (Ecto_sp3_F_contig1393_2885_1) or (Ecto_sp3_F_contig4990_12470_1)

Genes: Ecto_sp3_F_contig2598_7807_1, Ecto_sp3_F_contig11215_1069_1, Ecto_sp3_F_contig5675_13507_1, Ecto_sp3_F_contig3564_10003_1, Ecto_sp3_F_contig1723_4723_1, Ecto_sp3_F_contig8031_16209_1, Ecto_sp3_F_contig44647_11575_1, Ecto_sp3_F_contig21124_6336_1, Ecto_sp3_F_contig18190_5170_1, Ecto_sp3_F_contig31948_9277_1, Ecto_sp3_F_contig4850_12260_1, Ecto_sp3_F_contig3874_10567_1, Ecto_sp3_F_contig1393_2885_1, Ecto_sp3_F_contig47391_12057_1, Ecto_sp3_F_contig2924_8661_1, Ecto_sp3_F_contig4990_12470_1

Subsystem: (4Z,7Z,10Z,13Z,16Z)-docosapentaenoate biosynthesis (6-desaturase)